Pathway: Metabolic pathways - Amycolatopsis keratiniphila (part 2 of 9)
KEGG pathway aoi01100
Organism: Amycolatopsis keratiniphila (Prokaryotes > Bacteria > Actinomycetota > Amycolatopsis)
The steps and any description are KEGG's general ones. This genome's genes are matched to them by orthology.

Cobalamin biosynthesis, cobyrinate a,c-diamide => cobalamin (module M00122, complete in this genome)
6) New starting compound: Dimethylbenzimidazole <=> N1-(5-Phospho-alpha-D-ribosyl)-5,6-dimethylbenzimidazole. Nicotinate D-ribonucleotide + Dimethylbenzimidazole <=> Nicotinate + N1-(5-Phospho-alpha-D-ribosyl)-5,6-dimethylbenzimidazole + H+ (R04148, EC 2.4.2.21). Catalysed by nicotinate-nucleotide--dimethylbenzimidazole phosphoribosyltransferase: cobU (AORI_1686), cobU (AORI_5750).
7) N1-(5-Phospho-alpha-D-ribosyl)-5,6-dimethylbenzimidazole <=> alpha-Ribazole. N1-(5-Phospho-alpha-D-ribosyl)-5,6-dimethylbenzimidazole + H2O <=> alpha-Ribazole + Orthophosphate (R04594, EC 3.1.3.73). Catalysed by ribonuclease H / adenosylcobalamin/alpha-ribazole phosphatase: AORI_1167.
8) Adenosine-GDP-cobinamide + alpha-Ribazole <=> Cobamide coenzyme. Cobamide coenzyme + GMP <=> Adenosine-GDP-cobinamide + alpha-Ribazole (R05223, EC 2.7.8.26). Catalysed by adenosylcobinamide-GDP ribazoletransferase: cobS (AORI_1685).

Leucine degradation, leucine => acetoacetate + acetyl-CoA (module M00036, complete in this genome)
1) L-Leucine <=> 4-Methyl-2-oxopentanoate. L-Leucine + 2-Oxoglutarate <=> 4-Methyl-2-oxopentanoate + L-Glutamate (R01090, EC 2.6.1.42). Catalysed by branched-chain amino acid aminotransferase: ilvE.
2) 4-Methyl-2-oxopentanoate + Enzyme N6-(lipoyl)lysine => [Dihydrolipoyllysine-residue (2-methylpropanoyl)transferase] S-(3-methylbutanoyl)dihydrolipoyllysine. 4-Methyl-2-oxopentanoate + Thiamin diphosphate <=> 3-Methyl-1-hydroxybutyl-ThPP + CO2 (R07601, EC 1.2.4.4). Catalysed by 2-oxoisovalerate dehydrogenase E1 component subunit alpha: pdhA (AORI_4171), pdhA (AORI_7963); 2-oxoisovalerate dehydrogenase E1 component subunit beta: pdhB (AORI_4172), pdhB (AORI_7964). Then: 3-Methyl-1-hydroxybutyl-ThPP + Enzyme N6-(lipoyl)lysine <=> [Dihydrolipoyllysine-residue (2-methylpropanoyl)transferase] S-(3-methylbutanoyl)dihydrolipoyllysine + Thiamin diphosphate (R07602, EC 1.2.4.4). Catalysed by 2-oxoisovalerate dehydrogenase E1 component subunit alpha: pdhA; 2-oxoisovalerate dehydrogenase E1 component subunit beta: pdhB.
3) [Dihydrolipoyllysine-residue (2-methylpropanoyl)transferase] S-(3-methylbutanoyl)dihydrolipoyllysine <=> 3-Methylbutanoyl-CoA + Enzyme N6-(dihydrolipoyl)lysine. 3-Methylbutanoyl-CoA + Enzyme N6-(dihydrolipoyl)lysine <=> CoA + [Dihydrolipoyllysine-residue (2-methylpropanoyl)transferase] S-(3-methylbutanoyl)dihydrolipoyllysine (R04097, EC 2.3.1.168). Catalysed by 2-oxoisovalerate dehydrogenase E2 component (dihydrolipoyl transacylase): aceF (AORI_4173), aceF (AORI_7965).
4) Enzyme N6-(dihydrolipoyl)lysine <=> Enzyme N6-(lipoyl)lysine. Reaction R07618 (pdhD), as in step 6 of module M00009.
5) From the product of step 3: 3-Methylbutanoyl-CoA <=> 3-Methylcrotonyl-CoA. 3-Methylbutanoyl-CoA + FAD <=> 3-Methylcrotonyl-CoA + FADH2 (R04095, EC 1.3.8.7). Catalysed by acyl-CoA dehydrogenase: acd.
6) 3-Methylcrotonyl-CoA <=> 3-Methylglutaconyl-CoA. ATP + 3-Methylcrotonyl-CoA + HCO3- <=> ADP + Orthophosphate + 3-Methylglutaconyl-CoA (R04138, EC 6.4.1.4). Catalysed by 3-methylcrotonyl-CoA carboxylase alpha subunit: bccA (AORI_6738); 3-methylcrotonyl-CoA carboxylase beta subunit: AORI_6739.
7) 3-Methylglutaconyl-CoA <=> (S)-3-Hydroxy-3-methylglutaryl-CoA. (S)-3-Hydroxy-3-methylglutaryl-CoA <=> 3-Methylglutaconyl-CoA + H2O (R02085, EC 4.2.1.18). Catalysed by methylglutaconyl-CoA hydratase: paaG (AORI_2035).
8) (S)-3-Hydroxy-3-methylglutaryl-CoA <=> Acetoacetate. (S)-3-Hydroxy-3-methylglutaryl-CoA <=> Acetyl-CoA + Acetoacetate (R01360, EC 4.1.3.4). Catalysed by hydroxymethylglutaryl-CoA lyase: hmgL (AORI_0959).

Gluconeogenesis, oxaloacetate => fructose-6P (module M00003, complete in this genome)
1) Oxaloacetate <=> Phosphoenolpyruvate. GTP + Oxaloacetate <=> GDP + Phosphoenolpyruvate + CO2 (R00431, EC 4.1.1.32). Catalysed by phosphoenolpyruvate carboxykinase (GTP): pckA (AORI_7998). Alternatively: ITP + Oxaloacetate <=> IDP + Phosphoenolpyruvate + CO2 (R00726, EC 4.1.1.32). Catalysed by phosphoenolpyruvate carboxykinase (GTP): pckA.
2) Phosphoenolpyruvate <=> 2-Phospho-D-glycerate. Reaction R00658 (eno), as in step 9 of module M00001.
3) 2-Phospho-D-glycerate <=> 3-Phospho-D-glycerate. Reaction R01518 (gpm, AORI_6953), as in step 8 of module M00001.
4) 3-Phospho-D-glycerate <=> 3-Phospho-D-glyceroyl phosphate. Reaction R01512 (pgk), as in step 7 of module M00001.
5) 3-Phospho-D-glyceroyl phosphate <=> D-Glyceraldehyde 3-phosphate. Reaction R01061 (gapA), as in step 6 of module M00001.
6) D-Glyceraldehyde 3-phosphate <=> Glycerone phosphate. Reaction R01015 (tpiA), as in step 5 of module M00001.
7) Glycerone phosphate + D-Glyceraldehyde 3-phosphate <=> D-Fructose 1,6-bisphosphate. Reaction R01068 (fbaA), as in step 4 of module M00001.
8) D-Fructose 1,6-bisphosphate <=> D-Fructose 6-phosphate. D-Fructose 1,6-bisphosphate + H2O <=> D-Fructose 6-phosphate + Orthophosphate (R00762, EC 3.1.3.11). Catalysed by fructose-1,6-bisphosphatase II: glpX (AORI_6881).

C5 isoprenoid biosynthesis, non-mevalonate pathway (module M00096, complete in this genome)
1) D-Glyceraldehyde 3-phosphate + Pyruvate <=> 1-Deoxy-D-xylulose 5-phosphate. Pyruvate + D-Glyceraldehyde 3-phosphate <=> 1-Deoxy-D-xylulose 5-phosphate + CO2 (R05636, EC 2.2.1.7). Catalysed by 1-deoxy-D-xylulose-5-phosphate synthase: dxs (AORI_2603).
2) 1-Deoxy-D-xylulose 5-phosphate <=> 2-C-Methyl-D-erythritol 4-phosphate. 2-C-Methyl-D-erythritol 4-phosphate + NADP+ <=> 1-Deoxy-D-xylulose 5-phosphate + NADPH + H+ (R05688, EC 1.1.1.267). Catalysed by 1-deoxy-D-xylulose-5-phosphate reductoisomerase: dxr (AORI_5862).
3) 2-C-Methyl-D-erythritol 4-phosphate <=> 4-(Cytidine 5'-diphospho)-2-C-methyl-D-erythritol. 2-C-Methyl-D-erythritol 4-phosphate + CTP <=> 4-(Cytidine 5'-diphospho)-2-C-methyl-D-erythritol + Diphosphate (R05633, EC 2.7.7.60). Catalysed by 2-C-methyl-D-erythritol 4-phosphate cytidylyltransferase: ispD (AORI_5749), ispD (AORI_7436).
4) 4-(Cytidine 5'-diphospho)-2-C-methyl-D-erythritol <=> 2-Phospho-4-(cytidine 5'-diphospho)-2-C-methyl-D-erythritol. 4-(Cytidine 5'-diphospho)-2-C-methyl-D-erythritol + ATP <=> 2-Phospho-4-(cytidine 5'-diphospho)-2-C-methyl-D-erythritol + ADP (R05634, EC 2.7.1.148). Catalysed by 4-diphosphocytidyl-2-C-methyl-D-erythritol kinase: ispE (AORI_7036).
5) 2-Phospho-4-(cytidine 5'-diphospho)-2-C-methyl-D-erythritol <=> 2-C-Methyl-D-erythritol 2,4-cyclodiphosphate. 2-Phospho-4-(cytidine 5'-diphospho)-2-C-methyl-D-erythritol <=> 2-C-Methyl-D-erythritol 2,4-cyclodiphosphate + CMP (R05637, EC 4.6.1.12). Catalysed by 2-C-methyl-D-erythritol 2,4-cyclodiphosphate synthase: ispF (AORI_7437).
6) 2-C-Methyl-D-erythritol 2,4-cyclodiphosphate <=> 1-Hydroxy-2-methyl-2-butenyl 4-diphosphate. 2-C-Methyl-D-erythritol 2,4-cyclodiphosphate + 2 Reduced ferredoxin <=> 1-Hydroxy-2-methyl-2-butenyl 4-diphosphate + H2O + 2 Oxidized ferredoxin (R08689, EC 1.17.7.1). Catalysed by (E)-4-hydroxy-3-methylbut-2-enyl-diphosphate synthase: gcpE (AORI_5860). Alternatively: 1-Hydroxy-2-methyl-2-butenyl 4-diphosphate + H2O + Oxidized flavodoxin <=> 2-C-Methyl-D-erythritol 2,4-cyclodiphosphate + Reduced flavodoxin (R10859, EC 1.17.7.3). Catalysed by (E)-4-hydroxy-3-methylbut-2-enyl-diphosphate synthase: gcpE.
7) 1-Hydroxy-2-methyl-2-butenyl 4-diphosphate <=> Isopentenyl diphosphate. 1-Hydroxy-2-methyl-2-butenyl 4-diphosphate + 2 Reduced ferredoxin + 2 H+ <=> Isopentenyl diphosphate + 2 Oxidized ferredoxin + H2O (R05884, EC 1.17.7.4). Catalysed by 4-hydroxy-3-methylbut-2-en-1-yl diphosphate reductase: lytB (AORI_6876).
8) Isopentenyl diphosphate <=> Dimethylallyl diphosphate (R01123, EC 5.3.3.2). Catalysed by isopentenyl-diphosphate Delta-isomerase: idi (AORI_7741).

Heme biosynthesis, bacteria, glutamyl-tRNA => coproporphyrin III => heme (module M00926, complete in this genome)
1) L-Glutamyl-tRNA(Glu) <=> (S)-4-Amino-5-oxopentanoate. L-Glutamyl-tRNA(Glu) + NADPH + H+ <=> (S)-4-Amino-5-oxopentanoate + tRNA(Glu) + NADP+ (R04109, EC 1.2.1.70). Catalysed by glutamyl-tRNA reductase: hemA (AORI_0483).
2) (S)-4-Amino-5-oxopentanoate <=> 5-Aminolevulinate. 5-Aminolevulinate <=> (S)-4-Amino-5-oxopentanoate (R02272, EC 5.4.3.8). Catalysed by glutamate-1-semialdehyde 2,1-aminomutase: hemL (AORI_0493), hemL (AORI_0569).
3) 5-Aminolevulinate <=> Porphobilinogen. 2 5-Aminolevulinate <=> Porphobilinogen + 2 H2O (R00036, EC 4.2.1.24). Catalysed by porphobilinogen synthase: hemB (AORI_0488).
4) Porphobilinogen <=> Hydroxymethylbilane. 4 Porphobilinogen + H2O <=> Hydroxymethylbilane + 4 Ammonia (R00084, EC 2.5.1.61). Catalysed by hydroxymethylbilane synthase: hemC (AORI_0484).
5) Hydroxymethylbilane <=> Uroporphyrinogen III. Hydroxymethylbilane <=> Uroporphyrinogen III + H2O (R03165, EC 4.2.1.75). Catalysed by uroporphyrinogen-III synthase: hemD (AORI_1115), hemD (AORI_1120); uroporphyrinogen III methyltransferase / synthase: cobA.
6) Uroporphyrinogen III <=> Coproporphyrinogen III. Uroporphyrinogen III <=> Coproporphyrinogen III + 4 CO2 (R03197, EC 4.1.1.37). Catalysed by uroporphyrinogen decarboxylase: hemE (AORI_2630).
7) Coproporphyrinogen III <=> Coproporphyrin III. Coproporphyrinogen III + 3 Oxygen <=> Coproporphyrin III + 3 Hydrogen peroxide (R04178, EC 1.3.3.15). Catalysed by protoporphyrinogen/coproporphyrinogen III oxidase: hemY (AORI_2631), hemY (AORI_5297).
8) Coproporphyrin III <=> Fe-coproporphyrin III. Fe-coproporphyrin III + 2 H+ <=> Coproporphyrin III + Fe2+ (R11329, EC 4.99.1.9). Catalysed by protoporphyrin/coproporphyrin ferrochelatase: hemH (AORI_3785).
9) Fe-coproporphyrin III <=> Heme. Fe-coproporphyrin III + 2 Hydrogen peroxide <=> Heme + 2 CO2 + 4 H2O (R11522, EC 1.3.98.5). Catalysed by hydrogen peroxide-dependent heme synthase: AORI_2632.

Deoxyribonucleotide biosynthesis, ADP/GDP/CDP/UDP => dATP/dGTP/dCTP/dUTP (module M00053, complete in this genome)
1) ADP <=> dADP. dADP + Thioredoxin disulfide + H2O <=> Thioredoxin + ADP (R02017, EC 1.17.4.1). Catalysed by ribonucleoside-diphosphate reductase alpha chain: nrdA (AORI_2362), nrdA (AORI_2852); ribonucleoside-diphosphate reductase beta chain: nrdB (AORI_2851), nrdB (AORI_7282).
2) dADP <=> dATP. ATP + dADP <=> ADP + dATP (R01137, EC 2.7.4.6). Catalysed by nucleoside-diphosphate kinase: ndk (AORI_1991).
3) New starting compound: GDP <=> dGDP. dGDP + Thioredoxin disulfide + H2O <=> GDP + Thioredoxin (R02019, EC 1.17.4.1). Catalysed by ribonucleoside-diphosphate reductase alpha chain: nrdA; ribonucleoside-diphosphate reductase beta chain: nrdB.
4) dGDP <=> dGTP. ATP + dGDP <=> ADP + dGTP (R01857, EC 2.7.4.6). Catalysed by nucleoside-diphosphate kinase: ndk.
5) New starting compound: CDP <=> dCDP. dCDP + Thioredoxin disulfide + H2O <=> Thioredoxin + CDP (R02024, EC 1.17.4.1). Catalysed by ribonucleoside-diphosphate reductase alpha chain: nrdA; ribonucleoside-diphosphate reductase beta chain: nrdB.
6) dCDP <=> dCTP. ATP + dCDP <=> ADP + dCTP (R02326, EC 2.7.4.6). Catalysed by nucleoside-diphosphate kinase: ndk.
7) New starting compound: UDP <=> dUDP. dUDP + Thioredoxin disulfide + H2O <=> Thioredoxin + UDP (R02018, EC 1.17.4.1). Catalysed by ribonucleoside-diphosphate reductase alpha chain: nrdA; ribonucleoside-diphosphate reductase beta chain: nrdB.
8) dUDP <=> dUTP. ATP + dUDP <=> ADP + dUTP (R02331, EC 2.7.4.6). Catalysed by nucleoside-diphosphate kinase: ndk.

Siroheme biosynthesis, glutamyl-tRNA => siroheme (module M00846, complete in this genome)
1) L-Glutamyl-tRNA(Glu) <=> (S)-4-Amino-5-oxopentanoate. Reaction R04109 (hemA), as in step 1 of module M00926.
2) (S)-4-Amino-5-oxopentanoate <=> 5-Aminolevulinate. Reaction R02272 (hemL), as in step 2 of module M00926.
3) 5-Aminolevulinate <=> Porphobilinogen. Reaction R00036 (hemB), as in step 3 of module M00926.
4) Porphobilinogen <=> Hydroxymethylbilane. Reaction R00084 (hemC), as in step 4 of module M00926.
5) Hydroxymethylbilane <=> Uroporphyrinogen III. Reaction R03165 (hemD, cobA), as in step 5 of module M00926.
6) Uroporphyrinogen III <=> Precorrin 2. Reaction R03194 (cysG, cobA), as in step 1 of module M00925.
7) Precorrin 2 <=> Sirohydrochlorin. Precorrin 2 + NAD+ <=> Sirohydrochlorin + NADH + H+ (R03947, EC 1.3.1.76). Catalysed by uroporphyrin-III C-methyltransferase / precorrin-2 dehydrogenase / sirohydrochlorin ferrochelatase: cysG.
8) Sirohydrochlorin <=> Siroheme. Siroheme + 2 H+ <=> Fe2+ + Sirohydrochlorin (R02864, EC 4.99.1.4). Catalysed by uroporphyrin-III C-methyltransferase / precorrin-2 dehydrogenase / sirohydrochlorin ferrochelatase: cysG.

Glyoxylate cycle (module M00012, complete in this genome)
1) Acetyl-CoA + Oxaloacetate <=> Citrate. Reaction R00351 (gltA), as in step 1 of module M00009.
2) Citrate <=> cis-Aconitate. Reaction R01325 (acnA), as in step 2 of module M00009.
3) cis-Aconitate <=> Isocitrate. Reaction R01900 (acnA), as in step 2 of module M00009.
4) Isocitrate <=> Glyoxylate. Isocitrate <=> Succinate + Glyoxylate (R00479, EC 4.1.3.1). Catalysed by isocitrate/methylisocitrate lyase: aceA (AORI_6277).
5) Acetyl-CoA + Glyoxylate <=> (S)-Malate. (S)-Malate + CoA <=> Acetyl-CoA + H2O + Glyoxylate (R00472, EC 2.3.3.9). Catalysed by malate synthase: aceB (AORI_5965), aceB (AORI_6276). Alternatively: L-Malyl-CoA <=> Acetyl-CoA + Glyoxylate (R00473, EC 4.1.3.24). Catalysed by malyl-CoA/(S)-citramalyl-CoA lyase: mcl (AORI_0068). Then: L-Malyl-CoA + H2O <=> (S)-Malate + CoA (R10612). No gene is listed for this reaction.
6) (S)-Malate <=> Oxaloacetate. Reaction R00342 (mdh), as in step 10 of module M00009.

UDP-MurNAc biosynthesis, Fru-6P => UDP-MurNAc (module M00995, complete in this genome)
1) D-Fructose 6-phosphate <=> D-Glucosamine 6-phosphate. L-Glutamine + D-Fructose 6-phosphate <=> L-Glutamate + D-Glucosamine 6-phosphate (R00768, EC 2.6.1.16). Catalysed by glutamine---fructose-6-phosphate transaminase (isomerizing): glmS (AORI_0720), glmS (AORI_3074), glmS (AORI_7370).
2) D-Glucosamine 6-phosphate <=> alpha-D-Glucosamine 1-phosphate. alpha-D-Glucosamine 1-phosphate <=> D-Glucosamine 6-phosphate (R02060, EC 5.4.2.10). Catalysed by phosphoglucosamine mutase: glmM (AORI_0709).
3) alpha-D-Glucosamine 1-phosphate <=> N-Acetyl-alpha-D-glucosamine 1-phosphate. Acetyl-CoA + alpha-D-Glucosamine 1-phosphate <=> CoA + N-Acetyl-alpha-D-glucosamine 1-phosphate (R05332, EC 2.3.1.157). Catalysed by bifunctional UDP-N-acetylglucosamine pyrophosphorylase / glucosamine-1-phosphate N-acetyltransferase: glmU (AORI_7025).
4) N-Acetyl-alpha-D-glucosamine 1-phosphate <=> UDP-N-acetyl-alpha-D-glucosamine. UTP + N-Acetyl-alpha-D-glucosamine 1-phosphate <=> Diphosphate + UDP-N-acetyl-alpha-D-glucosamine (R00416, EC 2.7.7.23). Catalysed by bifunctional UDP-N-acetylglucosamine pyrophosphorylase / glucosamine-1-phosphate N-acetyltransferase: glmU.
5) UDP-N-acetyl-alpha-D-glucosamine <=> UDP-N-acetyl-3-(1-carboxyvinyl)-D-glucosamine. Phosphoenolpyruvate + UDP-N-acetyl-alpha-D-glucosamine <=> UDP-N-acetyl-3-(1-carboxyvinyl)-D-glucosamine + Orthophosphate (R00660, EC 2.5.1.7). Catalysed by UDP-N-acetylglucosamine 1-carboxyvinyltransferase: murA (AORI_6554).
6) UDP-N-acetyl-3-(1-carboxyvinyl)-D-glucosamine <=> UDP-N-acetylmuramate. UDP-N-acetylmuramate + NAD+ <=> UDP-N-acetyl-3-(1-carboxyvinyl)-D-glucosamine + NADH + H+ (R03191, EC 1.3.1.98). Catalysed by UDP-N-acetylmuramate dehydrogenase: murB (AORI_0457). Alternatively: UDP-N-acetylmuramate + NADP+ <=> UDP-N-acetyl-3-(1-carboxyvinyl)-D-glucosamine + NADPH + H+ (R03192, EC 1.3.1.98). Catalysed by UDP-N-acetylmuramate dehydrogenase: murB.

Threonine biosynthesis, aspartate => homoserine => threonine (module M00018, complete in this genome)
1) L-Aspartate <=> 4-Phospho-L-aspartate. Reaction R00480 (lysC), as in step 1 of module M00016.
2) 4-Phospho-L-aspartate <=> L-Aspartate 4-semialdehyde. Reaction R02291 (asd), as in step 2 of module M00016.
3) L-Aspartate 4-semialdehyde <=> L-Homoserine. L-Homoserine + NAD+ <=> L-Aspartate 4-semialdehyde + NADH + H+ (R01773, EC 1.1.1.3). Catalysed by homoserine dehydrogenase: AORI_6586. Alternatively: L-Homoserine + NADP+ <=> L-Aspartate 4-semialdehyde + NADPH + H+ (R01775, EC 1.1.1.3). Catalysed by homoserine dehydrogenase: AORI_6586.
4) L-Homoserine <=> O-Phospho-L-homoserine. ATP + L-Homoserine <=> ADP + O-Phospho-L-homoserine (R01771, EC 2.7.1.39). Catalysed by homoserine kinase: thrB (AORI_6584).
5) O-Phospho-L-homoserine <=> L-Threonine. O-Phospho-L-homoserine + H2O <=> L-Threonine + Orthophosphate (R01466, EC 4.2.3.1). Catalysed by threonine synthase: thrC (AORI_2019), thrC (AORI_6585).

Lycopene biosynthesis, geranylgeranyl-PP => lycopene (module M00097, complete in this genome)
1) Geranylgeranyl diphosphate <=> Prephytoene diphosphate. 2 Geranylgeranyl diphosphate <=> Diphosphate + Prephytoene diphosphate (R02065, EC 2.5.1.32). Catalysed by 15-cis-phytoene synthase: crtB (AORI_1554), crtB (AORI_2309).
2) Prephytoene diphosphate <=> 15-cis-Phytoene. Prephytoene diphosphate <=> Diphosphate + 15-cis-Phytoene (R04218, EC 2.5.1.32). Catalysed by 15-cis-phytoene synthase: crtB.
3) 15-cis-Phytoene <=> 15,9'-dicis-Phytofluene. Reaction R09653. No gene is listed for this step.
4) 15,9'-dicis-Phytofluene <=> 9,15,9'-tricis-zeta-Carotene. Reaction R09654. No gene is listed for this step.
5) 9,15,9'-tricis-zeta-Carotene <=> 9,9'-dicis-zeta-Carotene. Reaction R09655. No gene is listed for this step.
6) 9,9'-dicis-zeta-Carotene <=> 7,9,9'-tricis-Neurosporene. Reaction R09656. No gene is listed for this step.
7) 7,9,9'-tricis-Neurosporene <=> 7,9,7',9'-tetracis-Lycopene. Reaction R09658. No gene is listed for this step.
8) 7,9,7',9'-tetracis-Lycopene <=> Lycopene. Reaction R07512. No gene is listed for this step.
9) From the product of step 2: 15-cis-Phytoene <=> all-trans-Phytofluene. 15-cis-Phytoene + Acceptor <=> all-trans-Phytofluene + Reduced acceptor (R09692, EC 1.3.99.28, 1.3.99.29, 1.3.99.31). Catalysed by phytoene desaturase: crtI (AORI_1555), crtI (AORI_2310).
10) all-trans-Phytofluene <=> all-trans-zeta-Carotene. all-trans-Phytofluene + Acceptor <=> all-trans-zeta-Carotene + Reduced acceptor (R04787, EC 1.3.99.28, 1.3.99.29, 1.3.99.31). Catalysed by phytoene desaturase: crtI.
11) all-trans-zeta-Carotene <=> all-trans-Neurosporene. all-trans-zeta-Carotene + Reduced acceptor + Oxygen <=> all-trans-Neurosporene + 2 H2O + Acceptor (R04798, EC 1.3.99.26, 1.3.99.28, 1.3.99.31). Catalysed by phytoene desaturase: crtI.
12) all-trans-Neurosporene <=> Lycopene. all-trans-Neurosporene + Reduced acceptor + Oxygen <=> Lycopene + Acceptor + 2 H2O (R04800, EC 1.3.99.26, 1.3.99.31). Catalysed by phytoene desaturase: crtI.

Pyrimidine deoxyribonucleotide biosynthesis, UDP => dTTP (module M00938, complete in this genome)
1) UDP <=> dUDP. Reaction R02018 (nrdA, nrdB), as in step 7 of module M00053.
2) dUDP <=> dUTP. Reaction R02331 (ndk), as in step 8 of module M00053.
3) dUTP <=> dUMP. dUTP + H2O <=> dUMP + Diphosphate (R02100, EC 3.6.1.23). Catalysed by dUTP diphosphatase: dut (AORI_2589).
4) dUMP <=> dTMP. 5,10-Methylenetetrahydrofolate + dUMP + NADPH + H+ <=> Tetrahydrofolate + dTMP + NADP+ (R06613, EC 2.1.1.148). Catalysed by thymidylate synthase (FAD): thyX (AORI_2245).
5) dTMP <=> dTDP. ATP + dTMP <=> ADP + dTDP (R02094, EC 2.7.4.9). Catalysed by dTMP kinase: tmk (AORI_4498), tmk (AORI_6812), tmk (AORI_7564).
6) dTDP <=> dTTP. ATP + dTDP <=> ADP + dTTP (R02093, EC 2.7.4.6). Catalysed by nucleoside-diphosphate kinase: ndk.

Ornithine-ammonia cycle (module M00978, complete in this genome)
1) Ammonia <=> L-Glutamine. ATP + L-Glutamate + Ammonia <=> ADP + Orthophosphate + L-Glutamine (R00253, EC 6.3.1.2). Catalysed by glutamine synthetase: glnA (AORI_1217), glnA (AORI_1225), glnA (AORI_4734), glnA (AORI_5631), glnA (AORI_6067).
2) L-Glutamine <=> Carbamoyl phosphate. 2 ATP + L-Glutamine + HCO3- + H2O <=> 2 ADP + Orthophosphate + L-Glutamate + Carbamoyl phosphate (R00575, EC 6.3.5.5). Catalysed by carbamoyl-phosphate synthase large subunit: carB (AORI_2745); carbamoyl-phosphate synthase small subunit: carA (AORI_2744).
3) Carbamoyl phosphate <=> L-Citrulline. Carbamoyl phosphate + L-Ornithine <=> Orthophosphate + L-Citrulline (R01398, EC 2.1.3.3). Catalysed by ornithine carbamoyltransferase: argF (AORI_4008), argF (AORI_5055).
4) L-Citrulline <=> N-(L-Arginino)succinate. ATP + L-Citrulline + L-Aspartate <=> AMP + Diphosphate + N-(L-Arginino)succinate (R01954, EC 6.3.4.5). Catalysed by argininosuccinate synthase: argG (AORI_2154).
5) N-(L-Arginino)succinate <=> L-Arginine. N-(L-Arginino)succinate <=> Fumarate + L-Arginine (R01086, EC 4.3.2.1). Catalysed by argininosuccinate lyase: argH (AORI_5052), argH (AORI_5324).
6) L-Arginine <=> CO2 + Ammonia. L-Arginine + 2 H2O <=> L-Ornithine + CO2 + 2 Ammonia (R13308, EC 3.5.3.27). Catalysed by arginine dihydrolase: AORI_0550, AORI_3165.

Ornithine biosynthesis, glutamate => ornithine (module M00028, complete in this genome)
1) L-Glutamate <=> N-Acetyl-L-glutamate. Acetyl-CoA + L-Glutamate <=> CoA + N-Acetyl-L-glutamate (R00259, EC 2.3.1.1). Catalysed by amino-acid N-acetyltransferase: argA (AORI_2263); glutamate N-acetyltransferase / amino-acid N-acetyltransferase: argJ (AORI_5058); N-acetylglutamate synthase: AORI_1011.
2) N-Acetyl-L-glutamate <=> N-Acetyl-L-glutamate 5-phosphate. ATP + N-Acetyl-L-glutamate <=> ADP + N-Acetyl-L-glutamate 5-phosphate (R02649, EC 2.7.2.8). Catalysed by acetylglutamate kinase: argB (AORI_5057).
3) N-Acetyl-L-glutamate 5-phosphate <=> N-Acetyl-L-glutamate 5-semialdehyde. N-Acetyl-L-glutamate 5-semialdehyde + Orthophosphate + NADP+ <=> N-Acetyl-L-glutamate 5-phosphate + NADPH + H+ (R03443, EC 1.2.1.38). Catalysed by N-acetyl-gamma-glutamyl-phosphate reductase: argC (AORI_5059).
4) N-Acetyl-L-glutamate 5-semialdehyde <=> N-Acetylornithine. N-Acetylornithine + 2-Oxoglutarate <=> N-Acetyl-L-glutamate 5-semialdehyde + L-Glutamate (R02283, EC 2.6.1.11). Catalysed by acetylornithine/N-succinyldiaminopimelate aminotransferase: argD.
5) N-Acetylornithine <=> L-Ornithine. N-Acetylornithine + L-Glutamate <=> L-Ornithine + N-Acetyl-L-glutamate (R02282, EC 2.3.1.35). Catalysed by glutamate N-acetyltransferase / amino-acid N-acetyltransferase: argJ.

Guanine ribonucleotide biosynthesis, IMP => GDP,GTP (module M00050, complete in this genome)
1) IMP <=> Xanthosine 5'-phosphate. IMP + NAD+ + H2O <=> Xanthosine 5'-phosphate + NADH + H+ (R01130, EC 1.1.1.205). Catalysed by IMP dehydrogenase: guaB (AORI_0760), guaB (AORI_0762).
2) Xanthosine 5'-phosphate <=> GMP. ATP + Xanthosine 5'-phosphate + Ammonia <=> AMP + Diphosphate + GMP (R01230, EC 6.3.5.2). Catalysed by GMP synthase (glutamine-hydrolysing): guaA (AORI_0774). Alternatively: ATP + Xanthosine 5'-phosphate + L-Glutamine + H2O <=> AMP + Diphosphate + GMP + L-Glutamate (R01231, EC 6.3.5.2). Catalysed by GMP synthase (glutamine-hydrolysing): guaA.
3) GMP <=> GDP. ATP + GMP <=> ADP + GDP (R00332, EC 2.7.4.8). Catalysed by guanylate kinase: gmk (AORI_2748).
4) GDP <=> GTP. ATP + GDP <=> ADP + GTP (R00330, EC 2.7.4.6). Catalysed by nucleoside-diphosphate kinase: ndk.

Pyrimidine ribonucleotide biosynthesis, UMP => UDP/UTP,CDP/CTP (module M00052, complete in this genome)
1) UMP <=> UDP. ATP + UMP <=> ADP + UDP (R00158, EC 2.7.4.22). Catalysed by uridylate kinase: pyrH (AORI_5904).
2) UDP <=> UTP. ATP + UDP <=> ADP + UTP (R00156, EC 2.7.4.6). Catalysed by nucleoside-diphosphate kinase: ndk.
3) UTP <=> CTP. ATP + UTP + Ammonia <=> ADP + Orthophosphate + CTP (R00571, EC 6.3.4.2). Catalysed by CTP synthase: pyrG (AORI_5034). Alternatively: ATP + UTP + L-Glutamine + H2O <=> ADP + Orthophosphate + CTP + L-Glutamate (R00573, EC 6.3.4.2). Catalysed by CTP synthase: pyrG.
4) CTP <=> CDP. ATP + CDP <=> ADP + CTP (R00570, EC 2.7.4.6). Catalysed by nucleoside-diphosphate kinase: ndk.

Ectoine biosynthesis, aspartate => ectoine (module M00033, complete in this genome)
1) L-Aspartate <=> 4-Phospho-L-aspartate. Reaction R00480 (lysC), as in step 1 of module M00016.
2) 4-Phospho-L-aspartate <=> L-Aspartate 4-semialdehyde. Reaction R02291 (asd), as in step 2 of module M00016.
3) L-Aspartate 4-semialdehyde <=> L-2,4-Diaminobutanoate. L-Glutamate + L-Aspartate 4-semialdehyde <=> 2-Oxoglutarate + L-2,4-Diaminobutanoate (R06977, EC 2.6.1.76). Catalysed by diaminobutyrate-2-oxoglutarate transaminase: ectB (AORI_4034), ectB (AORI_7382).
4) L-2,4-Diaminobutanoate <=> N(gamma)-Acetyldiaminobutyrate. L-2,4-Diaminobutanoate + Acetyl-CoA <=> N(gamma)-Acetyldiaminobutyrate + CoA (R06978, EC 2.3.1.178). Catalysed by L-2,4-diaminobutyric acid acetyltransferase: ectA (AORI_7383).
5) N(gamma)-Acetyldiaminobutyrate <=> Ectoine. N(gamma)-Acetyldiaminobutyrate <=> H2O + Ectoine (R06979, EC 4.2.1.108). Catalysed by L-ectoine synthase: ectC (AORI_7381).

NAD biosynthesis, aspartate => quinolinate => NAD (module M00115, complete in this genome)
1) L-Aspartate <=> Iminoaspartate. L-Aspartate + Oxygen <=> Iminoaspartate + Hydrogen peroxide (R00481, EC 1.4.3.16). Catalysed by L-aspartate oxidase: nadB (AORI_5699).
2) Iminoaspartate <=> Quinolinate. Quinolinate + 2 H2O + Orthophosphate <=> Iminoaspartate + Glycerone phosphate (R04292, EC 2.5.1.72). Catalysed by quinolinate synthase: nadA (AORI_5700).
3) Quinolinate <=> Nicotinate D-ribonucleotide. Nicotinate D-ribonucleotide + Diphosphate + CO2 <=> Quinolinate + 5-Phospho-alpha-D-ribose 1-diphosphate (R03348, EC 2.4.2.19). Catalysed by nicotinate-nucleotide pyrophosphorylase (carboxylating): nadC (AORI_5698).
4) Nicotinate D-ribonucleotide <=> Deamino-NAD+. ATP + Nicotinate D-ribonucleotide <=> Diphosphate + Deamino-NAD+ (R03005, EC 2.7.7.18). Catalysed by nicotinate-nucleotide adenylyltransferase: nadD (AORI_2012).
5) Deamino-NAD+ <=> NAD+. ATP + Deamino-NAD+ + L-Glutamine + H2O <=> AMP + Diphosphate + NAD+ + L-Glutamate (R00257, EC 6.3.5.1). Catalysed by NAD+ synthase (glutamine-hydrolysing): AORI_1211.

Coenzyme A biosynthesis, pantothenate => CoA (module M00120, complete in this genome)
1) Pantothenate <=> D-4'-Phosphopantothenate. ATP + Pantothenate <=> ADP + D-4'-Phosphopantothenate (R03018, EC 2.7.1.33). Catalysed by type I pantothenate kinase: coaA (AORI_0176); type III pantothenate kinase: coaX (AORI_7505).
2) D-4'-Phosphopantothenate <=> (R)-4'-Phosphopantothenoyl-L-cysteine. CTP + D-4'-Phosphopantothenate + L-Cysteine <=> CMP + Diphosphate + (R)-4'-Phosphopantothenoyl-L-cysteine (R04231, EC 6.3.2.5). Catalysed by phosphopantothenoylcysteine decarboxylase / phosphopantothenate---cysteine ligase: coaB (AORI_2750).
3) (R)-4'-Phosphopantothenoyl-L-cysteine <=> Pantetheine 4'-phosphate. (R)-4'-Phosphopantothenoyl-L-cysteine <=> Pantetheine 4'-phosphate + CO2 (R03269, EC 4.1.1.36). Catalysed by phosphopantothenoylcysteine decarboxylase / phosphopantothenate---cysteine ligase: coaB.
4) Pantetheine 4'-phosphate <=> Dephospho-CoA. ATP + Pantetheine 4'-phosphate <=> Diphosphate + Dephospho-CoA (R03035, EC 2.7.7.3). Catalysed by pantetheine-phosphate adenylyltransferase: coaD (AORI_6088).
5) Dephospho-CoA <=> CoA. ATP + Dephospho-CoA <=> ADP + CoA (R00130, EC 2.7.1.24). Catalysed by dephospho-CoA kinase: coaE (AORI_5149).

Biotin biosynthesis, pimeloyl-ACP/CoA => biotin (module M00123, complete in this genome)
1) Pimeloyl-[acyl-carrier protein] <=> 8-Amino-7-oxononanoate. Pimeloyl-[acyl-carrier protein] + L-Alanine <=> 8-Amino-7-oxononanoate + Acyl-carrier protein + CO2 (R10124, EC 2.3.1.47). Catalysed by 8-amino-7-oxononanoate synthase: bioF (AORI_5849).
2) New starting compound: Pimeloyl-CoA <=> 8-Amino-7-oxononanoate. Pimeloyl-CoA + L-Alanine <=> 8-Amino-7-oxononanoate + CoA + CO2 (R03210, EC 2.3.1.47). Catalysed by 8-amino-7-oxononanoate synthase: bioF.
3) 8-Amino-7-oxononanoate <=> 7,8-Diaminononanoate. S-Adenosyl-L-methionine + 8-Amino-7-oxononanoate <=> S-Adenosyl-4-methylthio-2-oxobutanoate + 7,8-Diaminononanoate (R03231, EC 2.6.1.62). Catalysed by adenosylmethionine---8-amino-7-oxononanoate aminotransferase: bioA (AORI_5709).
4) 7,8-Diaminononanoate <=> Dethiobiotin. ATP + 7,8-Diaminononanoate + CO2 <=> ADP + Orthophosphate + Dethiobiotin (R03182, EC 6.3.3.3). Catalysed by dethiobiotin synthetase: bioD (AORI_5706).
5) Dethiobiotin <=> Biotin. Dethiobiotin + Sulfur donor + 2 S-Adenosyl-L-methionine + 2 e- + 2 H+ <=> Biotin + 2 L-Methionine + 2 5'-Deoxyadenosine (R01078, EC 2.8.1.6). Catalysed by biotin synthase: bioB (AORI_5705).

Galactonate degradation, De Ley-Doudoroff pathway, galactonate => glycerate-3P (module M00552, complete in this genome)
1) D-Galactonate <=> 2-Dehydro-3-deoxy-D-galactonate. D-Galactonate <=> 2-Dehydro-3-deoxy-D-galactonate + H2O (R03033, EC 4.2.1.6). Catalysed by galactonate dehydratase: dgoA (AORI_3001).
2) 2-Dehydro-3-deoxy-D-galactonate <=> 2-Dehydro-3-deoxy-6-phospho-D-galactonate. ATP + 2-Dehydro-3-deoxy-D-galactonate <=> ADP + 2-Dehydro-3-deoxy-6-phospho-D-galactonate (R03387, EC 2.7.1.58). Catalysed by 2-dehydro-3-deoxygalactonokinase: dgoK (AORI_2999).
3) 2-Dehydro-3-deoxy-6-phospho-D-galactonate <=> D-Glyceraldehyde 3-phosphate. 2-Dehydro-3-deoxy-6-phospho-D-galactonate <=> Pyruvate + D-Glyceraldehyde 3-phosphate (R01064, EC 4.1.2.21). Catalysed by 2-dehydro-3-deoxyphosphogalactonate aldolase: dgoA (AORI_3000).
4) D-Glyceraldehyde 3-phosphate <=> 3-Phospho-D-glyceroyl phosphate. Reaction R01061 (gapA), as in step 6 of module M00001.
5) 3-Phospho-D-glyceroyl phosphate <=> 3-Phospho-D-glycerate. Reaction R01512 (pgk), as in step 7 of module M00001.

Galactofuranan biosynthesis, decaprenyl phosphate + UDP-GlcNAc (+ dTDP-Rha/UDP-Galf) => GL-5 (module M00888, complete in this genome)
1) Decaprenol phosphate + UDP-N-acetyl-D-glucosamine <=> GlcNAc-pyrophosphoryldecaprenol. UDP-N-acetyl-D-glucosamine + Decaprenol phosphate <=> UMP + GlcNAc-pyrophosphoryldecaprenol (R12075, EC 2.7.8.35). Catalysed by UDP-GlcNAc:undecaprenyl-phosphate/decaprenyl-phosphate GlcNAc-1-phosphate transferase: AORI_6568.
2) GlcNAc-pyrophosphoryldecaprenol + dTDP-L-rhamnose <=> Rhamnosyl-N-acetyl-glucosaminyl-decaprenyl diphosphate. dTDP-L-rhamnose + GlcNAc-pyrophosphoryldecaprenol <=> dTDP + Rhamnosyl-N-acetyl-glucosaminyl-decaprenyl diphosphate (R12077, EC 2.4.1.289). Catalysed by N-acetylglucosaminyl-diphospho-decaprenol L-rhamnosyltransferase: AORI_0999.
3) Rhamnosyl-N-acetyl-glucosaminyl-decaprenyl diphosphate + UDP-alpha-D-galactofuranose <=> Glycolipid 3. UDP-alpha-D-galactofuranose + Rhamnosyl-N-acetyl-glucosaminyl-decaprenyl diphosphate <=> UDP + Glycolipid 3 (R12078, EC 2.4.1.287). Catalysed by rhamnopyranosyl-N-acetylglucosaminyl-diphospho-decaprenol beta-1,3/1,4-galactofuranosyltransferase: AORI_0244.
4) Glycolipid 3 <=> Glycolipid 4. UDP-alpha-D-galactofuranose + Glycolipid 3 <=> UDP + Glycolipid 4 (R12079, EC 2.4.1.287). Catalysed by rhamnopyranosyl-N-acetylglucosaminyl-diphospho-decaprenol beta-1,3/1,4-galactofuranosyltransferase: AORI_0244.
5) Glycolipid 4 <=> Glycolipid 5. UDP-alpha-D-galactofuranose + Glycolipid 4 <=> UDP + Glycolipid 5 (R12080, EC 2.4.1.288). Catalysed by galactofuranosylgalactofuranosylrhamnosyl-N-acetylglucosaminyl-diphospho-decaprenol beta-1,5/1,6-galactofuranosyltransferase: AORI_0237.

GABA (gamma-Aminobutyrate) shunt (module M00027, complete in this genome)
1) L-Glutamate <=> 4-Aminobutanoate. L-Glutamate <=> 4-Aminobutanoate + CO2 (R00261, EC 4.1.1.15). Catalysed by glutamate decarboxylase: gadB (AORI_7642).
2) 4-Aminobutanoate <=> Succinate semialdehyde. 4-Aminobutanoate + 2-Oxoglutarate <=> Succinate semialdehyde + L-Glutamate (R01648, EC 2.6.1.19). Catalysed by 4-aminobutyrate aminotransferase: puuE (AORI_0189), puuE (AORI_6711); 4-aminobutyrate aminotransferase / (S)-3-amino-2-methylpropionate transaminase / 5-aminovalerate transaminase: gabT (AORI_1194).
3) Succinate semialdehyde <=> Succinate. Succinate semialdehyde + NAD+ + H2O <=> Succinate + NADH + H+ (R00713, EC 1.2.1.16). Catalysed by succinate-semialdehyde dehydrogenase / glutarate-semialdehyde dehydrogenase: gabD (AORI_2437), gabD (AORI_3361), gabD (AORI_6710). Alternatively: Succinate semialdehyde + NADP+ + H2O <=> Succinate + NADPH + H+ (R00714, EC 1.2.1.16, 1.2.1.79). Catalysed by succinate-semialdehyde dehydrogenase / glutarate-semialdehyde dehydrogenase: gabD.

Methionine degradation (module M00035, complete in this genome)
1) L-Methionine <=> S-Adenosyl-L-methionine. Orthophosphate + Diphosphate + S-Adenosyl-L-methionine <=> ATP + L-Methionine + H2O (R00177, EC 2.5.1.6). Catalysed by S-adenosylmethionine synthetase: metK (AORI_2751).
2) S-Adenosyl-L-methionine <=> S-Adenosyl-L-homocysteine. S-Adenosyl-L-methionine + DNA cytosine <=> S-Adenosyl-L-homocysteine + 5-Methylcytosine in DNA (R04858, EC 2.1.1.37). Catalysed by DNA (cytosine-5)-methyltransferase 1: dcm (AORI_0306), dcm (AORI_7559).
3) S-Adenosyl-L-homocysteine <=> L-Homocysteine. S-Adenosyl-L-homocysteine + H2O <=> Adenosine + L-Homocysteine (R00192, EC 3.13.2.1). Catalysed by adenosylhomocysteinase: ahcY (AORI_4388), ahcY (AORI_6816).
4) L-Serine + L-Homocysteine <=> L-Cystathionine. L-Serine + L-Homocysteine <=> L-Cystathionine + H2O (R01290, EC 4.2.1.22). Catalysed by cystathionine beta-synthase: AORI_6195, AORI_6932.

Adenine ribonucleotide biosynthesis, IMP => ADP,ATP (module M00049, complete in this genome)
1) IMP <=> N6-(1,2-Dicarboxyethyl)-AMP. GTP + IMP + L-Aspartate <=> GDP + Orthophosphate + N6-(1,2-Dicarboxyethyl)-AMP (R01135, EC 6.3.4.4). Catalysed by adenylosuccinate synthase: purA (AORI_3720), purA (AORI_7832).
2) N6-(1,2-Dicarboxyethyl)-AMP <=> AMP. N6-(1,2-Dicarboxyethyl)-AMP <=> Fumarate + AMP (R01083, EC 4.3.2.2). Catalysed by adenylosuccinate lyase: purB.
3) AMP <=> ADP. ATP + AMP <=> 2 ADP (R00127, EC 2.7.4.3). Catalysed by adenylate kinase: adk (AORI_0680).
4) ADP <=> ATP. ATP + NDP <=> ADP + Nucleoside triphosphate (R00331, EC 2.7.4.6). Catalysed by nucleoside-diphosphate kinase: ndk.

Entner-Doudoroff pathway, glucose-6P => glyceraldehyde-3P + pyruvate (module M00008, complete in this genome)
1) beta-D-Glucose 6-phosphate <=> D-Glucono-1,5-lactone 6-phosphate. Reaction R02736 (zwf), as in step 1 of module M00004.
2) D-Glucono-1,5-lactone 6-phosphate <=> 6-Phospho-D-gluconate. Reaction R02035 (devB, pgl, AORI_5081), as in step 2 of module M00004.
